EMBL GEMs Bradyrhizobium diazoefficiens USDA 110: Aromatic Compound degradation
Organism: Bradyrhizobium diazoefficiens USDA 110
6 reactions and 6 genes.
The model file names no subsystems; reactions are grouped by the subsystem or pathway that their identifiers have in BiGG, VMH, KEGG or MetaCyc, so a group may be only a fragment of its pathway.

1. Benzoate CoA ligase (BCOALIG), EC 6.2.1.25
   ATP + CoA + 4 H+ + Benzoate => AMP + Diphosphate + Benzoyl-CoA  (cytosol)
   Genes: NP_767717.1

2. Succinyl:benzoate CoA transferase (SUCBZT1)
   4 H+ + Succinyl-CoA + Benzoate <=> Succinate + Benzoyl-CoA  (cytosol)
   Genes: NP_773430.1

3. Succinyl:4-hydroxybenzoate CoA transferase (SUCBZT2)
   4-Hydroxybenzoate + Succinyl-CoA <=> Succinate + 4 hydroxybenoyl CoA  (cytosol)
   Genes: NP_773430.1

4. 4-hydroxybenzoylCoA reducatse (4HBZR)
   6 H+ + 4 hydroxybenoyl CoA + Ferredoxin (reduced form 4:2) => H2O + Benzoyl-CoA + Ferredoxin (oxidized form 4:2)  (cytosol)
   Genes: NP_771849.1 and NP_772304.1 and NP_772801.1

5. VNDH 2 (VNDH_2), EC 1.2.1.64
   H2O + NAD+ + 4-Hydroxybenzaldehyde => 4-Hydroxybenzoate + 2 H+ + NADH  (cytosol)
   Genes: NP_769328.1

6. 4-hydroxybenzoate--coenzyme A ligase (BCOALIG2), EC 6.2.1.27
   4-Hydroxybenzoate + ATP + CoA => AMP + Diphosphate + 4 hydroxybenoyl CoA  (cytosol)
   Genes: NP_767717.1